Pathway: Metabolic pathways - Kosakonia radicincitans (part 3 of 10)
KEGG pathway krd01100
Organism: Kosakonia radicincitans (Prokaryotes > Bacteria > Enterobacteria > Kosakonia)
The steps and any description are KEGG's general ones. This genome's genes are matched to them by orthology.

[Pimeloyl-ACP biosynthesis, BioC-BioH pathway, malonyl-ACP => pimeloyl-ACP (module M00572, complete in this genome)]
(3) 3-Ketoglutaryl-[acp] methyl ester <=> 3-Hydroxyglutaryl-[acp] methyl ester. 3-Ketoglutaryl-[acp] methyl ester + NADPH + H+ <=> 3-Hydroxyglutaryl-[acp] methyl ester + NADP+ (R10116, EC 1.1.1.100). Catalysed by 3-oxoacyl-[acyl-carrier protein] reductase: A3780_03795, A3780_06020, A3780_08335, fabG, A3780_19200, A3780_19945.
(4) 3-Hydroxyglutaryl-[acp] methyl ester <=> Enoylglutaryl-[acp] methyl ester. 3-Hydroxyglutaryl-[acp] methyl ester <=> Enoylglutaryl-[acp] methyl ester + H2O (R10117, EC 4.2.1.59). Catalysed by 3-hydroxyacyl-[acyl-carrier-protein] dehydratase: A3780_03120.
(5) Enoylglutaryl-[acp] methyl ester <=> Glutaryl-[acp] methyl ester. Enoylglutaryl-[acp] methyl ester + NADPH + H+ <=> Glutaryl-[acp] methyl ester + NADP+ (R10118, EC 1.3.1.10). Catalysed by enoyl-[acyl-carrier protein] reductase I: A3780_12135.
(6) Glutaryl-[acp] methyl ester <=> 3-Ketopimeloyl-[acp] methyl ester. Glutaryl-[acp] methyl ester + Malonyl-[acyl-carrier protein] <=> 3-Ketopimeloyl-[acp] methyl ester + CO2 + Acyl-carrier protein (R10119, EC 2.3.1.179, 2.3.1.41). Catalysed by 3-oxoacyl-[acyl-carrier-protein] synthase I: A3780_16110, A3780_23370; 3-oxoacyl-[acyl-carrier-protein] synthase II: A3780_03255, A3780_03810, A3780_08805, A3780_23385.
(7) 3-Ketopimeloyl-[acp] methyl ester <=> 3-Hydroxypimeloyl-[acp] methyl ester. 3-Ketopimeloyl-[acp] methyl ester + NADPH + H+ <=> 3-Hydroxypimeloyl-[acp] methyl ester + NADP+ (R10120, EC 1.1.1.100). Catalysed by 3-oxoacyl-[acyl-carrier protein] reductase: A3780_03795, A3780_06020, A3780_08335, fabG, A3780_19200, A3780_19945.
(8) 3-Hydroxypimeloyl-[acp] methyl ester <=> Enoylpimeloyl-[acp] methyl ester. 3-Hydroxypimeloyl-[acp] methyl ester <=> Enoylpimeloyl-[acp] methyl ester + H2O (R10121, EC 4.2.1.59). Catalysed by 3-hydroxyacyl-[acyl-carrier-protein] dehydratase: A3780_03120.
(9) Enoylpimeloyl-[acp] methyl ester <=> Pimeloyl-[acyl-carrier protein] methyl ester. Enoylpimeloyl-[acp] methyl ester + NADPH + H+ <=> Pimeloyl-[acyl-carrier protein] methyl ester + NADP+ (R10122, EC 1.3.1.10). Catalysed by enoyl-[acyl-carrier protein] reductase I: A3780_12135.
(10) Pimeloyl-[acyl-carrier protein] methyl ester <=> Pimeloyl-[acyl-carrier protein]. Pimeloyl-[acyl-carrier protein] methyl ester + H2O <=> Pimeloyl-[acyl-carrier protein] + Methanol (R09725, EC 3.1.1.85). Catalysed by pimeloyl-[acyl-carrier protein] methyl ester esterase: A3780_23030.

[Riboflavin biosynthesis, plants and bacteria, GTP => riboflavin/FMN/FAD (module M00125, complete in this genome)]
(1) GTP <=> 2,5-Diamino-6-(5-phospho-D-ribosylamino)pyrimidin-4(3H)-one. GTP + 4 H2O <=> Formate + 2,5-Diamino-6-(5-phospho-D-ribosylamino)pyrimidin-4(3H)-one + 2 Orthophosphate (R00425, EC 3.5.4.25). Catalysed by GTP cyclohydrolase II: ribA (A3780_12200).
(2) 2,5-Diamino-6-(5-phospho-D-ribosylamino)pyrimidin-4(3H)-one <=> 5-Amino-6-(5'-phosphoribosylamino)uracil. 2,5-Diamino-6-(5-phospho-D-ribosylamino)pyrimidin-4(3H)-one + H2O <=> 5-Amino-6-(5'-phosphoribosylamino)uracil + Ammonia (R03459, EC 3.5.4.26). Catalysed by diaminohydroxyphosphoribosylaminopyrimidine deaminase / 5-amino-6-(5-phosphoribosylamino)uracil reductase: ribD (A3780_04450).
(3) 5-Amino-6-(5'-phosphoribosylamino)uracil <=> 5-Amino-6-(5'-phospho-D-ribitylamino)uracil. 5-Amino-6-(5'-phospho-D-ribitylamino)uracil + NADP+ <=> 5-Amino-6-(5'-phosphoribosylamino)uracil + NADPH + H+ (R03458, EC 1.1.1.193). Catalysed by diaminohydroxyphosphoribosylaminopyrimidine deaminase / 5-amino-6-(5-phosphoribosylamino)uracil reductase: ribD.
(4) 5-Amino-6-(5'-phospho-D-ribitylamino)uracil <=> 5-Amino-6-(1-D-ribitylamino)uracil. 5-Amino-6-(5'-phospho-D-ribitylamino)uracil + H2O <=> 5-Amino-6-(1-D-ribitylamino)uracil + Orthophosphate (R07280, EC 3.1.3.104). Catalysed by FMN hydrolase / 5-amino-6-(5-phospho-D-ribitylamino)uracil phosphatase: A3780_25645.
(5) New starting compound: D-Ribulose 5-phosphate <=> L-3,4-Dihydroxybutan-2-one 4-phosphate. D-Ribulose 5-phosphate <=> L-3,4-Dihydroxybutan-2-one 4-phosphate + Formate (R07281, EC 4.1.99.12). Catalysed by 3,4-dihydroxy 2-butanone 4-phosphate synthase: ribB (A3780_21320).
(6) 5-Amino-6-(1-D-ribitylamino)uracil + L-3,4-Dihydroxybutan-2-one 4-phosphate <=> 6,7-Dimethyl-8-(D-ribityl)lumazine. 5-Amino-6-(1-D-ribitylamino)uracil + L-3,4-Dihydroxybutan-2-one 4-phosphate <=> 6,7-Dimethyl-8-(D-ribityl)lumazine + 2 H2O + Orthophosphate (R04457, EC 2.5.1.78). Catalysed by 6,7-dimethyl-8-ribityllumazine synthase: ribH (A3780_04455).
(7) 6,7-Dimethyl-8-(D-ribityl)lumazine <=> Riboflavin. 2 6,7-Dimethyl-8-(D-ribityl)lumazine <=> Riboflavin + 5-Amino-6-(1-D-ribitylamino)uracil (R00066, EC 2.5.1.9). Catalysed by riboflavin synthase: A3780_09725.
(8) Riboflavin <=> FMN. ATP + Riboflavin <=> ADP + FMN (R00549, EC 2.7.1.26). Catalysed by riboflavin kinase / FMN adenylyltransferase: A3780_02430.
(9) FMN <=> FAD. ATP + FMN <=> Diphosphate + FAD (R00161, EC 2.7.7.2). Catalysed by riboflavin kinase / FMN adenylyltransferase: A3780_02430.

[Menaquinone biosynthesis, chorismate (+ polyprenyl-PP) => menaquinol (module M00116, complete in this genome)]
(1) Chorismate <=> Isochorismate (R01717, EC 5.4.4.2). Catalysed by isochorismate synthase: A3780_05985; menaquinone-specific isochorismate synthase: A3780_15825.
(2) Isochorismate <=> 2-Succinyl-5-enolpyruvyl-6-hydroxy-3-cyclohexene-1-carboxylate. Isochorismate + 2-Oxoglutarate <=> 2-Succinyl-5-enolpyruvyl-6-hydroxy-3-cyclohexene-1-carboxylate + CO2 (R08165, EC 2.2.1.9). Catalysed by 2-succinyl-5-enolpyruvyl-6-hydroxy-3-cyclohexene-1-carboxylate synthase: A3780_15820.
(3) 2-Succinyl-5-enolpyruvyl-6-hydroxy-3-cyclohexene-1-carboxylate <=> (1R,6R)-6-Hydroxy-2-succinylcyclohexa-2,4-diene-1-carboxylate. 2-Succinyl-5-enolpyruvyl-6-hydroxy-3-cyclohexene-1-carboxylate <=> (1R,6R)-6-Hydroxy-2-succinylcyclohexa-2,4-diene-1-carboxylate + Pyruvate (R08166, EC 4.2.99.20). Catalysed by 2-succinyl-6-hydroxy-2,4-cyclohexadiene-1-carboxylate synthase: A3780_15815.
(4) (1R,6R)-6-Hydroxy-2-succinylcyclohexa-2,4-diene-1-carboxylate <=> 2-Succinylbenzoate. 2-Succinylbenzoate + H2O <=> (1R,6R)-6-Hydroxy-2-succinylcyclohexa-2,4-diene-1-carboxylate (R04031, EC 4.2.1.113). Catalysed by o-succinylbenzoate synthase: A3780_15805.
(5) 2-Succinylbenzoate <=> 2-Succinylbenzoyl-CoA. ATP + 2-Succinylbenzoate + CoA <=> AMP + Diphosphate + 2-Succinylbenzoyl-CoA (R04030, EC 6.2.1.26). Catalysed by o-succinylbenzoate---CoA ligase: A3780_15800.
(6) 2-Succinylbenzoyl-CoA <=> 1,4-Dihydroxy-2-naphthoyl-CoA. 2-Succinylbenzoyl-CoA <=> 1,4-Dihydroxy-2-naphthoyl-CoA + H2O (R07263, EC 4.1.3.36). Catalysed by naphthoate synthase: A3780_15810.
(7) 1,4-Dihydroxy-2-naphthoyl-CoA <=> 1,4-Dihydroxy-2-naphthoate. 1,4-Dihydroxy-2-naphthoyl-CoA + H2O <=> 1,4-Dihydroxy-2-naphthoate + CoA (R07262, EC 3.1.2.28). Catalysed by 1,4-dihydroxy-2-naphthoyl-CoA hydrolase: A3780_09610.
(8) 1,4-Dihydroxy-2-naphthoate + all-trans-Polyprenyl diphosphate <=> Demethylmenaquinol. all-trans-Polyprenyl diphosphate + 1,4-Dihydroxy-2-naphthoate <=> Demethylmenaquinol + Diphosphate + CO2 (R10757, EC 2.5.1.74). Catalysed by 1,4-dihydroxy-2-naphthoate polyprenyltransferase: A3780_25275.
(9) Demethylmenaquinol <=> Menaquinol. Demethylmenaquinol + S-Adenosyl-L-methionine <=> Menaquinol + S-Adenosyl-L-homocysteine (R09736, EC 2.1.1.163). Catalysed by demethylmenaquinone methyltransferase / 2-methoxy-6-polyprenyl-1,4-benzoquinol methylase: ubiE (A3780_25755).

[Ubiquinone biosynthesis, prokaryotes, chorismate (+ polyprenyl-PP) => ubiquinol (module M00117, complete in this genome)]
(1) Chorismate <=> 4-Hydroxybenzoate. 4-Hydroxybenzoate + Pyruvate <=> Chorismate (R01302, EC 4.1.3.40). Catalysed by chorismate lyase: ubiC (A3780_26210).
(2) 4-Hydroxybenzoate + all-trans-Polyprenyl diphosphate <=> 4-Hydroxy-3-polyprenylbenzoate. all-trans-Polyprenyl diphosphate + 4-Hydroxybenzoate <=> 4-Hydroxy-3-polyprenylbenzoate + Diphosphate (R05000, EC 2.5.1.39). Catalysed by 4-hydroxybenzoate polyprenyltransferase: ubiA (A3780_26215).
(3) 4-Hydroxy-3-polyprenylbenzoate <=> 2-Polyprenylphenol. 2-Polyprenylphenol + CO2 <=> 4-Hydroxy-3-polyprenylbenzoate (R04985, EC 4.1.1.98). Catalysed by 4-hydroxy-3-polyprenylbenzoate decarboxylase: A3780_25795; flavin prenyltransferase: A3780_16045, A3780_19250, A3780_19865.
(4) 2-Polyprenylphenol <=> 2-Polyprenyl-6-hydroxyphenol. 2-Polyprenylphenol + NADPH + H+ + Oxygen <=> 2-Polyprenyl-6-hydroxyphenol + NADP+ + H2O (R08768, EC 1.14.13.240). Catalysed by 2-polyprenylphenol 6-hydroxylase: A3780_19970.
(5) 2-Polyprenyl-6-hydroxyphenol <=> 2-Polyprenyl-6-methoxyphenol. 2-Polyprenyl-6-hydroxyphenol + S-Adenosyl-L-methionine <=> 2-Polyprenyl-6-methoxyphenol + S-Adenosyl-L-homocysteine (R08769, EC 2.1.1.222). Catalysed by 2-polyprenyl-6-hydroxyphenyl methylase / 3-demethylubiquinone-9 3-methyltransferase: A3780_15740.
(6) 2-Polyprenyl-6-methoxyphenol <=> 2-Methoxy-6-all-trans-polyprenyl-1,4-benzoquinol. 2-Polyprenyl-6-methoxyphenol + Oxygen <=> 2-Methoxy-6-all-trans-polyprenyl-1,4-benzoquinol + H2O (R12658, EC 1.14.13.-). Catalysed by 2-octaprenyl-6-methoxyphenol hydroxylase: A3780_19975.
(7) 2-Methoxy-6-all-trans-polyprenyl-1,4-benzoquinol <=> 5-Methoxy-2-methyl-3-(all-trans-polyprenyl)benzene-1,4-diol. S-Adenosyl-L-methionine + 2-Methoxy-6-all-trans-polyprenyl-1,4-benzoquinol <=> S-Adenosyl-L-homocysteine + 5-Methoxy-2-methyl-3-(all-trans-polyprenyl)benzene-1,4-diol (R09737, EC 2.1.1.201). Catalysed by demethylmenaquinone methyltransferase / 2-methoxy-6-polyprenyl-1,4-benzoquinol methylase: ubiE.
(8) 5-Methoxy-2-methyl-3-(all-trans-polyprenyl)benzene-1,4-diol <=> 3-Demethylubiquinol. 5-Methoxy-2-methyl-3-(all-trans-polyprenyl)benzene-1,4-diol + Reduced acceptor + Oxygen <=> 3-Demethylubiquinol + Acceptor + H2O (R12067, EC 1.14.99.60). Catalysed by 3-demethoxyubiquinol 3-hydroxylase: ubiF (A3780_06460).
(9) 3-Demethylubiquinol <=> Ubiquinol. S-Adenosyl-L-methionine + 3-Demethylubiquinol <=> S-Adenosyl-L-homocysteine + Ubiquinol (R12657, EC 2.1.1.64). Catalysed by 2-polyprenyl-6-hydroxyphenyl methylase / 3-demethylubiquinone-9 3-methyltransferase: A3780_15740.

[C5 isoprenoid biosynthesis, non-mevalonate pathway (module M00096, complete in this genome)]
(1) D-Glyceraldehyde 3-phosphate + Pyruvate <=> 1-Deoxy-D-xylulose 5-phosphate. Pyruvate + D-Glyceraldehyde 3-phosphate <=> 1-Deoxy-D-xylulose 5-phosphate + CO2 (R05636, EC 2.2.1.7). Catalysed by 1-deoxy-D-xylulose-5-phosphate synthase: A3780_04480.
(2) 1-Deoxy-D-xylulose 5-phosphate <=> 2-C-Methyl-D-erythritol 4-phosphate. 2-C-Methyl-D-erythritol 4-phosphate + NADP+ <=> 1-Deoxy-D-xylulose 5-phosphate + NADPH + H+ (R05688, EC 1.1.1.267). Catalysed by 1-deoxy-D-xylulose-5-phosphate reductoisomerase: A3780_03085.
(3) 2-C-Methyl-D-erythritol 4-phosphate <=> 4-(Cytidine 5'-diphospho)-2-C-methyl-D-erythritol. 2-C-Methyl-D-erythritol 4-phosphate + CTP <=> 4-(Cytidine 5'-diphospho)-2-C-methyl-D-erythritol + Diphosphate (R05633, EC 2.7.7.60). Catalysed by 2-C-methyl-D-erythritol 4-phosphate cytidylyltransferase: A3780_19290.
(4) 4-(Cytidine 5'-diphospho)-2-C-methyl-D-erythritol <=> 2-Phospho-4-(cytidine 5'-diphospho)-2-C-methyl-D-erythritol. 4-(Cytidine 5'-diphospho)-2-C-methyl-D-erythritol + ATP <=> 2-Phospho-4-(cytidine 5'-diphospho)-2-C-methyl-D-erythritol + ADP (R05634, EC 2.7.1.148). Catalysed by 4-diphosphocytidyl-2-C-methyl-D-erythritol kinase: A3780_12560.
(5) 2-Phospho-4-(cytidine 5'-diphospho)-2-C-methyl-D-erythritol <=> 2-C-Methyl-D-erythritol 2,4-cyclodiphosphate. 2-Phospho-4-(cytidine 5'-diphospho)-2-C-methyl-D-erythritol <=> 2-C-Methyl-D-erythritol 2,4-cyclodiphosphate + CMP (R05637, EC 4.6.1.12). Catalysed by 2-C-methyl-D-erythritol 2,4-cyclodiphosphate synthase: ispF (A3780_19285).
(6) 2-C-Methyl-D-erythritol 2,4-cyclodiphosphate <=> 1-Hydroxy-2-methyl-2-butenyl 4-diphosphate. 2-C-Methyl-D-erythritol 2,4-cyclodiphosphate + 2 Reduced ferredoxin <=> 1-Hydroxy-2-methyl-2-butenyl 4-diphosphate + H2O + 2 Oxidized ferredoxin (R08689, EC 1.17.7.1). Catalysed by (E)-4-hydroxy-3-methylbut-2-enyl-diphosphate synthase: A3780_17135. Alternatively: 1-Hydroxy-2-methyl-2-butenyl 4-diphosphate + H2O + Oxidized flavodoxin <=> 2-C-Methyl-D-erythritol 2,4-cyclodiphosphate + Reduced flavodoxin (R10859, EC 1.17.7.3). Catalysed by (E)-4-hydroxy-3-methylbut-2-enyl-diphosphate synthase: A3780_17135.
(7) 1-Hydroxy-2-methyl-2-butenyl 4-diphosphate <=> Isopentenyl diphosphate. 1-Hydroxy-2-methyl-2-butenyl 4-diphosphate + 2 Reduced ferredoxin + 2 H+ <=> Isopentenyl diphosphate + 2 Oxidized ferredoxin + H2O (R05884, EC 1.17.7.4). Catalysed by 4-hydroxy-3-methylbut-2-en-1-yl diphosphate reductase: ispH (A3780_02450).
(8) Isopentenyl diphosphate <=> Dimethylallyl diphosphate (R01123, EC 5.3.3.2). Catalysed by isopentenyl-diphosphate Delta-isomerase: A3780_19875.

[Thiamine biosynthesis, prokaryotes, AIR (+ DXP/tyrosine) => TMP/TPP (module M00127, complete in this genome)]
(1) Sulfur-carrier protein <=> Adenylyl-[sulfur-carrier protein]. Sulfur-carrier protein + ATP <=> Adenylyl-[sulfur-carrier protein] + Diphosphate (R07459, EC 2.7.7.73). Catalysed by sulfur carrier protein ThiS adenylyltransferase: A3780_25975.
(2) Adenylyl-[sulfur-carrier protein] <=> Thiocarboxy-[sulfur-carrier protein]. [Enzyme]-S-sulfanylcysteine + Adenylyl-[sulfur-carrier protein] + Reduced acceptor <=> AMP + Thiocarboxy-[sulfur-carrier protein] + [Enzyme]-cysteine + Acceptor (R07461, EC 2.8.1.4). Catalysed by tRNA uracil 4-sulfurtransferase: A3780_04495.
(3) New starting compound: L-Tyrosine <=> Iminoglycine. L-Tyrosine + S-Adenosyl-L-methionine + Reduced acceptor <=> Iminoglycine + 4-Cresol + 5'-Deoxyadenosine + L-Methionine + Acceptor (R10246, EC 4.1.99.19). Catalysed by 2-iminoacetate synthase: thiH (A3780_25960).
(4) 1-Deoxy-D-xylulose 5-phosphate + Iminoglycine + Thiocarboxy-[sulfur-carrier protein] <=> 2-[(2R,5Z)-2-Carboxy-4-methylthiazol-5(2H)-ylidene]ethyl phosphate. 1-Deoxy-D-xylulose 5-phosphate + Iminoglycine + Thiocarboxy-[sulfur-carrier protein] <=> 2-[(2R,5Z)-2-Carboxy-4-methylthiazol-5(2H)-ylidene]ethyl phosphate + Sulfur-carrier protein + 2 H2O (R10247, EC 2.8.1.10). Catalysed by thiazole synthase: A3780_25965.
(5) 2-[(2R,5Z)-2-Carboxy-4-methylthiazol-5(2H)-ylidene]ethyl phosphate <=> 2-(2-Carboxy-4-methylthiazol-5-yl)ethyl phosphate. Reaction R09977. No gene is listed for this step.
(6) New starting compound: Aminoimidazole ribotide <=> 4-Amino-2-methyl-5-(phosphooxymethyl)pyrimidine. Aminoimidazole ribotide + S-Adenosyl-L-methionine <=> 4-Amino-2-methyl-5-(phosphooxymethyl)pyrimidine + 5'-Deoxyadenosine + L-Methionine + Formate + CO (R03472, EC 4.1.99.17). Catalysed by phosphomethylpyrimidine synthase: A3780_25985.
(7) 4-Amino-2-methyl-5-(phosphooxymethyl)pyrimidine <=> 4-Amino-5-hydroxymethyl-2-methylpyrimidine diphosphate. ATP + 4-Amino-2-methyl-5-(phosphooxymethyl)pyrimidine <=> ADP + 4-Amino-5-hydroxymethyl-2-methylpyrimidine diphosphate (R04509, EC 2.7.4.7). Catalysed by hydroxymethylpyrimidine/phosphomethylpyrimidine kinase: A3780_15200.
(8) 4-Amino-5-hydroxymethyl-2-methylpyrimidine diphosphate + 2-(2-Carboxy-4-methylthiazol-5-yl)ethyl phosphate <=> Thiamin monophosphate. 4-Amino-5-hydroxymethyl-2-methylpyrimidine diphosphate + 2-(2-Carboxy-4-methylthiazol-5-yl)ethyl phosphate <=> Thiamin monophosphate + Diphosphate + CO2 (R10712, EC 2.5.1.3). Catalysed by thiamine-phosphate pyrophosphorylase: A3780_25980.
(9) Thiamin monophosphate <=> Thiamin diphosphate. ATP + Thiamin monophosphate <=> ADP + Thiamin diphosphate (R00617, EC 2.7.4.16). Catalysed by thiamine-monophosphate kinase: A3780_04465.

[Deoxyribonucleotide biosynthesis, ADP/GDP/CDP/UDP => dATP/dGTP/dCTP/dUTP (module M00053, complete in this genome)]
(1) ADP <=> dADP. dADP + Thioredoxin disulfide + H2O <=> Thioredoxin + ADP (R02017, EC 1.17.4.1). Catalysed by ribonucleoside-diphosphate reductase alpha chain: A3780_15745, A3780_18350; ribonucleoside-diphosphate reductase beta chain: A3780_15750, A3780_18355.
(2) dADP <=> dATP. ATP + dADP <=> ADP + dATP (R01137, EC 2.7.4.6). Catalysed by nucleoside-diphosphate kinase: A3780_17150.
(3) New starting compound: GDP <=> dGDP. dGDP + Thioredoxin disulfide + H2O <=> GDP + Thioredoxin (R02019, EC 1.17.4.1). Catalysed by ribonucleoside-diphosphate reductase alpha chain: A3780_15745, A3780_18350; ribonucleoside-diphosphate reductase beta chain: A3780_15750, A3780_18355.
(4) dGDP <=> dGTP. ATP + dGDP <=> ADP + dGTP (R01857, EC 2.7.4.6). Catalysed by nucleoside-diphosphate kinase: A3780_17150.
(5) New starting compound: CDP <=> dCDP. dCDP + Thioredoxin disulfide + H2O <=> Thioredoxin + CDP (R02024, EC 1.17.4.1). Catalysed by ribonucleoside-diphosphate reductase alpha chain: A3780_15745, A3780_18350; ribonucleoside-diphosphate reductase beta chain: A3780_15750, A3780_18355.
(6) dCDP <=> dCTP. ATP + dCDP <=> ADP + dCTP (R02326, EC 2.7.4.6). Catalysed by nucleoside-diphosphate kinase: A3780_17150.
(7) New starting compound: UDP <=> dUDP. dUDP + Thioredoxin disulfide + H2O <=> Thioredoxin + UDP (R02018, EC 1.17.4.1). Catalysed by ribonucleoside-diphosphate reductase alpha chain: A3780_15745, A3780_18350; ribonucleoside-diphosphate reductase beta chain: A3780_15750, A3780_18355.
(8) dUDP <=> dUTP. ATP + dUDP <=> ADP + dUTP (R02331, EC 2.7.4.6). Catalysed by nucleoside-diphosphate kinase: A3780_17150.

[Gluconeogenesis, oxaloacetate => fructose-6P (module M00003, complete in this genome)]
(1) Oxaloacetate <=> Phosphoenolpyruvate. ATP + Oxaloacetate <=> ADP + Phosphoenolpyruvate + CO2 (R00341, EC 4.1.1.49). Catalysed by phosphoenolpyruvate carboxykinase (ATP): A3780_22990.
(2) Phosphoenolpyruvate <=> 2-Phospho-D-glycerate. Reaction R00658 (eno, A3780_11600), as in step 9 of module M00001.
(3) 2-Phospho-D-glycerate <=> 3-Phospho-D-glycerate. Reaction R01518 (gpmA, A3780_24085, A3780_02330), as in step 8 of module M00001.
(4) 3-Phospho-D-glycerate <=> 3-Phospho-D-glyceroyl phosphate. Reaction R01512 (A3780_20040), as in step 7 of module M00001.
(5) 3-Phospho-D-glyceroyl phosphate <=> D-Glyceraldehyde 3-phosphate. Reaction R01061 (A3780_09235, A3780_11890, A3780_13090), as in step 6 of module M00001.
(6) D-Glyceraldehyde 3-phosphate <=> Glycerone phosphate. Reaction R01015 (A3780_25230), as in step 5 of module M00001.
(7) Glycerone phosphate + D-Glyceraldehyde 3-phosphate <=> D-Fructose 1,6-bisphosphate. Reaction R01068 (A3780_00340, A3780_18510, A3780_18515, A3780_20035, A3780_15195), as in step 4 of module M00001.
(8) D-Fructose 1,6-bisphosphate <=> D-Fructose 6-phosphate. D-Fructose 1,6-bisphosphate + H2O <=> D-Fructose 6-phosphate + Orthophosphate (R00762, EC 3.1.3.11). Catalysed by fructose-1,6-bisphosphatase II: A3780_25250; fructose-1,6-bisphosphatase I: A3780_01130.

[Siroheme biosynthesis, glutamyl-tRNA => siroheme (module M00846, complete in this genome)]
(1) L-Glutamyl-tRNA(Glu) <=> (S)-4-Amino-5-oxopentanoate. Reaction R04109 (hemA), as in step 2 of module M00121.
(2) (S)-4-Amino-5-oxopentanoate <=> 5-Aminolevulinate. Reaction R02272 (A3780_02995), as in step 3 of module M00121.
(3) 5-Aminolevulinate <=> Porphobilinogen. Reaction R00036 (A3780_04145, A3780_10555), as in step 4 of module M00121.
(4) Porphobilinogen <=> Hydroxymethylbilane. Reaction R00084 (hemC), as in step 5 of module M00121.
(5) Hydroxymethylbilane <=> Uroporphyrinogen III. Reaction R03165 (hemD), as in step 6 of module M00121.
(6) Uroporphyrinogen III <=> Precorrin 2. 2 S-Adenosyl-L-methionine + Uroporphyrinogen III <=> 2 S-Adenosyl-L-homocysteine + Precorrin 2 (R03194, EC 2.1.1.107). Catalysed by uroporphyrin-III C-methyltransferase / precorrin-2 dehydrogenase / sirohydrochlorin ferrochelatase: A3780_19320, cysG (A3780_22895); uroporphyrin-III C-methyltransferase: A3780_25600.
(7) Precorrin 2 <=> Sirohydrochlorin. Precorrin 2 + NAD+ <=> Sirohydrochlorin + NADH + H+ (R03947, EC 1.3.1.76). Catalysed by uroporphyrin-III C-methyltransferase / precorrin-2 dehydrogenase / sirohydrochlorin ferrochelatase: A3780_19320, cysG.
(8) Sirohydrochlorin <=> Siroheme. Siroheme + 2 H+ <=> Fe2+ + Sirohydrochlorin (R02864, EC 4.99.1.4). Catalysed by uroporphyrin-III C-methyltransferase / precorrin-2 dehydrogenase / sirohydrochlorin ferrochelatase: A3780_19320, cysG.

[Ubiquinone biosynthesis, O2-independent, prokaryotes, chorismate (+ polyprenyl-PP) => ubiquinol (module M00989, complete in this genome)]
(1) Chorismate <=> 4-Hydroxybenzoate. Reaction R01302 (ubiC), as in step 1 of module M00117.
(2) 4-Hydroxybenzoate + all-trans-Polyprenyl diphosphate <=> 4-Hydroxy-3-polyprenylbenzoate. Reaction R05000 (ubiA), as in step 2 of module M00117.
(3) 4-Hydroxy-3-polyprenylbenzoate <=> 2-Polyprenylphenol. Reaction R04985 (A3780_25795, A3780_16045, A3780_19250, A3780_19865), as in step 3 of module M00117.
(4) 2-Polyprenylphenol <=> 2-Polyprenyl-6-hydroxyphenol. 2-Polyprenylphenol + Prephenate + Acceptor <=> 2-Polyprenyl-6-hydroxyphenol + Phenylpyruvate + CO2 + Reduced acceptor (R13439, EC 1.97.1.15). Catalysed by 2-(all-trans-polyprenyl)phenol 6-hydroxylase (prephenate) UbiU: A3780_21940; 2-(all-trans-polyprenyl)phenol 6-hydroxylase (prephenate) UbiV: A3780_21945.
(5) 2-Polyprenyl-6-hydroxyphenol <=> 2-Polyprenyl-6-methoxyphenol. Reaction R08769 (A3780_15740), as in step 5 of module M00117.
(6) 2-Polyprenyl-6-methoxyphenol <=> 2-Methoxy-6-all-trans-polyprenyl-1,4-benzoquinol. 2-Polyprenyl-6-methoxyphenol + Prephenate + Acceptor <=> 2-Methoxy-6-all-trans-polyprenyl-1,4-benzoquinol + Phenylpyruvate + CO2 + Reduced acceptor (R13440, EC 1.97.1.15). Catalysed by 2-(all-trans-polyprenyl)phenol 6-hydroxylase (prephenate) UbiU: A3780_21940; 2-(all-trans-polyprenyl)phenol 6-hydroxylase (prephenate) UbiV: A3780_21945.
(7) 2-Methoxy-6-all-trans-polyprenyl-1,4-benzoquinol <=> 5-Methoxy-2-methyl-3-(all-trans-polyprenyl)benzene-1,4-diol. Reaction R09737 (ubiE), as in step 7 of module M00117.
(8) 5-Methoxy-2-methyl-3-(all-trans-polyprenyl)benzene-1,4-diol <=> 3-Demethylubiquinol. 5-Methoxy-2-methyl-3-(all-trans-polyprenyl)benzene-1,4-diol + Prephenate + Acceptor <=> 3-Demethylubiquinol + Phenylpyruvate + CO2 + Reduced acceptor (R13441, EC 1.97.1.15). Catalysed by 2-(all-trans-polyprenyl)phenol 6-hydroxylase (prephenate) UbiU: A3780_21940; 2-(all-trans-polyprenyl)phenol 6-hydroxylase (prephenate) UbiV: A3780_21945.
(9) 3-Demethylubiquinol <=> Ubiquinol. Reaction R12657 (A3780_15740), as in step 9 of module M00117.

[PreQ1 biosynthesis, GTP => 7-Aminomethyl-7-deazaguanine (module M00988, complete in this genome)]
(1) GTP <=> Formamidopyrimidine nucleoside triphosphate. Reaction R00428 (folE), as in step 1 of module M00126.
(2) Formamidopyrimidine nucleoside triphosphate <=> 2,5-Diaminopyrimidine nucleoside triphosphate. Reaction R05046 (folE), as in step 2 of module M00126.
(3) 2,5-Diaminopyrimidine nucleoside triphosphate <=> 2,5-Diamino-6-(5'-triphosphoryl-3',4'-trihydroxy-2'-oxopentyl)-amino-4-oxopyrimidine. Reaction R05048 (folE), as in step 3 of module M00126.
(4) 2,5-Diamino-6-(5'-triphosphoryl-3',4'-trihydroxy-2'-oxopentyl)-amino-4-oxopyrimidine <=> 7,8-Dihydroneopterin 3'-triphosphate. Reaction R04639 (folE), as in step 4 of module M00126.
(5) 7,8-Dihydroneopterin 3'-triphosphate <=> 6-Carboxy-5,6,7,8-tetrahydropterin. 7,8-Dihydroneopterin 3'-triphosphate + H2O <=> 6-Carboxy-5,6,7,8-tetrahydropterin + Acetaldehyde + Triphosphate (R09959, EC 4.1.2.50). Catalysed by 6-pyruvoyltetrahydropterin/6-carboxytetrahydropterin synthase: A3780_03425.
(6) 6-Carboxy-5,6,7,8-tetrahydropterin <=> 7-Carboxy-7-carbaguanine. 6-Carboxy-5,6,7,8-tetrahydropterin <=> 7-Carboxy-7-carbaguanine + Ammonia (R10002, EC 4.3.99.3). Catalysed by 7-carboxy-7-deazaguanine synthase: A3780_03420.
(7) 7-Carboxy-7-carbaguanine <=> 7-Cyano-7-carbaguanine. 2 ATP + Ammonia + 7-Carboxy-7-carbaguanine <=> 2 AMP + 2 Diphosphate + 7-Cyano-7-carbaguanine (R09978, EC 6.3.4.20). Catalysed by 7-cyano-7-deazaguanine synthase: A3780_04610.
(8) 7-Cyano-7-carbaguanine <=> 7-Aminomethyl-7-carbaguanine. 7-Aminomethyl-7-carbaguanine + 2 NADP+ <=> 7-Cyano-7-carbaguanine + 2 NADPH + 2 H+ (R07605, EC 1.7.1.13). Catalysed by 7-cyano-7-deazaguanine reductase: queF (A3780_03340).

[Shikimate pathway, phosphoenolpyruvate + erythrose-4P => chorismate (module M00022, complete in this genome)]
(1) Phosphoenolpyruvate + D-Erythrose 4-phosphate <=> 2-Dehydro-3-deoxy-D-arabino-heptonate 7-phosphate. Phosphoenolpyruvate + D-Erythrose 4-phosphate + H2O <=> 2-Dehydro-3-deoxy-D-arabino-heptonate 7-phosphate + Orthophosphate (R01826, EC 2.5.1.54). Catalysed by 3-deoxy-7-phosphoheptulonate synthase: A3780_06805, A3780_09520, A3780_17510.
(2) 2-Dehydro-3-deoxy-D-arabino-heptonate 7-phosphate <=> 3-Dehydroquinate. 2-Dehydro-3-deoxy-D-arabino-heptonate 7-phosphate <=> 3-Dehydroquinate + Orthophosphate (R03083, EC 4.2.3.4). Catalysed by 3-dehydroquinate synthase: aroB (A3780_22925).
(3) 3-Dehydroquinate <=> 3-Dehydroshikimate. 3-Dehydroquinate <=> 3-Dehydroshikimate + H2O (R03084, EC 4.2.1.10). Catalysed by 3-dehydroquinate dehydratase I: A3780_14350; 3-dehydroquinate dehydratase II: A3780_12690, A3780_22355.
(4) 3-Dehydroshikimate <=> Shikimate. Shikimate + NADP+ <=> 3-Dehydroshikimate + NADPH + H+ (R02413, EC 1.1.1.25, 1.1.1.282). Catalysed by shikimate dehydrogenase: A3780_22465; quinate/shikimate dehydrogenase: A3780_14345.
(5) Shikimate <=> Shikimate 3-phosphate. ATP + Shikimate <=> ADP + Shikimate 3-phosphate (R02412, EC 2.7.1.71). Catalysed by shikimate kinase: A3780_04225, aroK (A3780_22930).
(6) Shikimate 3-phosphate <=> 5-O-(1-Carboxyvinyl)-3-phosphoshikimate. Phosphoenolpyruvate + Shikimate 3-phosphate <=> Orthophosphate + 5-O-(1-Carboxyvinyl)-3-phosphoshikimate (R03460, EC 2.5.1.19). Catalysed by 3-phosphoshikimate 1-carboxyvinyltransferase: A3780_07785.
(7) 5-O-(1-Carboxyvinyl)-3-phosphoshikimate <=> Chorismate. 5-O-(1-Carboxyvinyl)-3-phosphoshikimate <=> Chorismate + Orthophosphate (R01714, EC 4.2.3.5). Catalysed by chorismate synthase: A3780_16140.

[Pyridoxal phosphate biosynthesis, erythrose-4P => pyridoxal-P (module M00124, complete in this genome)]
(1) D-Erythrose 4-phosphate <=> 4-Phospho-D-erythronate. D-Erythrose 4-phosphate + NAD+ + H2O <=> 4-Phospho-D-erythronate + NADH + H+ (R01825, EC 1.2.1.72). Catalysed by D-erythrose 4-phosphate dehydrogenase: gapA (A3780_20045).
(2) 4-Phospho-D-erythronate <=> 2-Oxo-3-hydroxy-4-phosphobutanoate. 4-Phospho-D-erythronate + NAD+ <=> 2-Oxo-3-hydroxy-4-phosphobutanoate + NADH + H+ (R04210, EC 1.1.1.290). Catalysed by erythronate-4-phosphate dehydrogenase: A3780_16090.
(3) 2-Oxo-3-hydroxy-4-phosphobutanoate <=> O-Phospho-4-hydroxy-L-threonine. O-Phospho-4-hydroxy-L-threonine + 2-Oxoglutarate <=> 2-Oxo-3-hydroxy-4-phosphobutanoate + L-Glutamate (R05085, EC 2.6.1.52). Catalysed by phosphoserine aminotransferase: A3780_07780, A3780_23570.
(4) O-Phospho-4-hydroxy-L-threonine <=> 2-Amino-3-oxo-4-phosphonooxybutyrate. O-Phospho-4-hydroxy-L-threonine + NAD+ <=> 2-Amino-3-oxo-4-phosphonooxybutyrate + NADH + H+ (R05681, EC 1.1.1.262). Catalysed by 4-hydroxythreonine-4-phosphate dehydrogenase: pdxA (A3780_02545).
(5) 2-Amino-3-oxo-4-phosphonooxybutyrate <=> 3-Amino-2-oxopropyl phosphate. 2-Amino-3-oxo-4-phosphonooxybutyrate <=> 3-Amino-2-oxopropyl phosphate + CO2 (R07406, EC 1.1.1.262). Catalysed by 4-hydroxythreonine-4-phosphate dehydrogenase: pdxA.
(6) 3-Amino-2-oxopropyl phosphate <=> Pyridoxine phosphate. 3-Amino-2-oxopropyl phosphate + 1-Deoxy-D-xylulose 5-phosphate <=> Pyridoxine phosphate + Orthophosphate + 2 H2O (R05838, EC 2.6.99.2). Catalysed by pyridoxine 5-phosphate synthase: A3780_17340.
(7) Pyridoxine phosphate <=> Pyridoxal phosphate. Pyridoxine phosphate + Oxygen <=> Hydrogen peroxide + Pyridoxal phosphate (R00278, EC 1.4.3.5). Catalysed by pyridoxamine 5'-phosphate oxidase: A3780_09840.

[UDP-MurNAc biosynthesis, Fru-6P => UDP-MurNAc (module M00995, complete in this genome)]
(1) D-Fructose 6-phosphate <=> D-Glucosamine 6-phosphate. L-Glutamine + D-Fructose 6-phosphate <=> L-Glutamate + D-Glucosamine 6-phosphate (R00768, EC 2.6.1.16). Catalysed by glutamine---fructose-6-phosphate transaminase (isomerizing): A3780_24750.
(2) D-Glucosamine 6-phosphate <=> alpha-D-Glucosamine 1-phosphate. alpha-D-Glucosamine 1-phosphate <=> D-Glucosamine 6-phosphate (R02060, EC 5.4.2.10). Catalysed by phosphoglucosamine mutase: glmM (A3780_22025).
(3) alpha-D-Glucosamine 1-phosphate <=> N-Acetyl-alpha-D-glucosamine 1-phosphate. Acetyl-CoA + alpha-D-Glucosamine 1-phosphate <=> CoA + N-Acetyl-alpha-D-glucosamine 1-phosphate (R05332, EC 2.3.1.157). Catalysed by bifunctional UDP-N-acetylglucosamine pyrophosphorylase / glucosamine-1-phosphate N-acetyltransferase: glmU (A3780_24755).
(4) N-Acetyl-alpha-D-glucosamine 1-phosphate <=> UDP-N-acetyl-alpha-D-glucosamine. UTP + N-Acetyl-alpha-D-glucosamine 1-phosphate <=> Diphosphate + UDP-N-acetyl-alpha-D-glucosamine (R00416, EC 2.7.7.23). Catalysed by bifunctional UDP-N-acetylglucosamine pyrophosphorylase / glucosamine-1-phosphate N-acetyltransferase: glmU.
(5) UDP-N-acetyl-alpha-D-glucosamine <=> UDP-N-acetyl-3-(1-carboxyvinyl)-D-glucosamine. Phosphoenolpyruvate + UDP-N-acetyl-alpha-D-glucosamine <=> UDP-N-acetyl-3-(1-carboxyvinyl)-D-glucosamine + Orthophosphate (R00660, EC 2.5.1.7). Catalysed by UDP-N-acetylglucosamine 1-carboxyvinyltransferase: A3780_22090.
(6) UDP-N-acetyl-3-(1-carboxyvinyl)-D-glucosamine <=> UDP-N-acetylmuramate. UDP-N-acetylmuramate + NAD+ <=> UDP-N-acetyl-3-(1-carboxyvinyl)-D-glucosamine + NADH + H+ (R03191, EC 1.3.1.98). Catalysed by UDP-N-acetylmuramate dehydrogenase: murB (A3780_25860). Alternatively: UDP-N-acetylmuramate + NADP+ <=> UDP-N-acetyl-3-(1-carboxyvinyl)-D-glucosamine + NADPH + H+ (R03192, EC 1.3.1.98). Catalysed by UDP-N-acetylmuramate dehydrogenase: murB.

[Tryptophan biosynthesis, chorismate => tryptophan (module M00023, complete in this genome)]
(1) Chorismate <=> Anthranilate. Chorismate + Ammonia <=> Anthranilate + Pyruvate + H2O (R00985, EC 4.1.3.27). Catalysed by anthranilate synthase component I: A3780_12255; anthranilate synthase/phosphoribosyltransferase: A3780_12260. Alternatively: Chorismate + L-Glutamine <=> Anthranilate + Pyruvate + L-Glutamate (R00986, EC 4.1.3.27). Catalysed by anthranilate synthase component I: A3780_12255; anthranilate synthase/phosphoribosyltransferase: A3780_12260.
